Lachnobacterium_bovis_C6A12_[LacbovC6A12_FD]-draft (thh32/MiMiC2): glycolysis V (Pyrococcus)
Organism: Lachnobacterium bovis C6A12
12 reactions and 4 genes.

reaction | equation | compartment | EC | gene rule | PMID
rxn00459_c0: 2-phospho-D-glycerate hydro-lyase (phosphoenolpyruvate-forming) | 2-Phospho-D-glycerate <-> H2O + Phosphoenolpyruvate | cytosol | 4.2.1.11 | scaffold00006_8074_6827 | -
rxn00148_c0: ATP:pyruvate 2-O-phosphotransferase | H+ + ADP + Phosphoenolpyruvate -> Pyruvate + ATP | cytosol | 2.7.1.40 | scaffold00011_50514_51926 | -
rxn00147_c0: ATP:pyruvate,water phosphotransferase | H2O + Pyruvate + ATP -> Phosphate + 3 H+ + AMP + Phosphoenolpyruvate | cytosol | 2.7.9.2 | scaffold00006_122469_125111 | -
rxn00304_c0: GTP:pyruvate 2-O-phosphotransferase | H+ + Phosphoenolpyruvate + GDP -> Pyruvate + GTP | cytosol | 2.7.1.40 | scaffold00011_50514_51926 | -
rxn00411_c0: CTP:pyruvate 2-O-phosphotransferase | H+ + Phosphoenolpyruvate + CDP -> Pyruvate + CTP | cytosol | 2.7.1.40 | scaffold00011_50514_51926 | -
rxn00460_c0: UTP:pyruvate 2-O-phosphotransferase | H+ + Phosphoenolpyruvate + UDP -> Pyruvate + UTP | cytosol | 2.7.1.40 | scaffold00011_50514_51926 | -
rxn00517_c0: ITP:pyruvate 2-O-phosphotransferase | H+ + Phosphoenolpyruvate + IDP -> Pyruvate + ITP | cytosol | 2.7.1.40 | scaffold00011_50514_51926 | -
rxn00840_c0: dATP:pyruvate 2-O-phosphotransferase | H+ + Phosphoenolpyruvate + dADP -> Pyruvate + dATP | cytosol | 2.7.1.40 | scaffold00011_50514_51926 | -
rxn01354_c0: dGTP:pyruvate 2-O-phosphotransferase | H+ + Phosphoenolpyruvate + dGDP -> Pyruvate + dGTP | cytosol | 2.7.1.40 | scaffold00011_50514_51926 | -
rxn01667_c0: NTP:pyruvate O2-phosphotransferase | H+ + Phosphoenolpyruvate + NDP -> Pyruvate + NTP | cytosol | 2.7.1.40 | scaffold00011_50514_51926 | -
rxn01106_c0: 2-Phospho-D-glycerate 2,3-phosphomutase | 2-Phospho-D-glycerate <-> 3-Phosphoglycerate | cytosol | 5.4.2.12 | scaffold00010_16298_17836 | -
rxn02936_c0: 3-Phospho-D-erythronate hydro-lyase | 3-Phospho-D-erythronate <-> H2O + Phosphoenol-4-deoxy-3-tetrulosonate | cytosol | 4.2.1.11 | scaffold00006_8074_6827 | -